Membrane Lipid Metabolism in Vibrio cholerae O1 biovar El Tor str. N16961
Subsystem of iAM_Vc960 (alyamahmoud/coinfection_modeling), a genome-scale metabolic model of Vibrio cholerae O1 biovar El Tor str. N16961. It holds 41 reactions and 15 genes.
The model file names no subsystems; reactions are grouped by the subsystem or pathway that their identifiers have in BiGG, VMH, KEGG or MetaCyc, so a group may be only a fragment of its pathway.

1. acyl-CoA dehydrogenase (butanoyl-CoA) (ACOAD1f), EC 1.3.3.6, 1.3.8.1, 1.3.8.7
   Butanoyl-CoA + FAD ⇌ Crotonoyl-CoA + FADH2  (cytosol)
   Genes: VC2231

2. 3-hydroxyacyl-CoA dehydratase (3-hydroxybutanoyl-CoA) (ECOAH1), EC 4.2.1.150, 4.2.1.17, 4.2.1.55
   (S)-3-Hydroxybutanoyl-CoA ⇌ Crotonoyl-CoA + H2O  (cytosol)
   Genes: VC2758 or VC1047

3. acyl-CoA dehydrogenase (hexanoyl-CoA) (ACOAD2f), EC 1.3.99.3
   FAD + Hexanoyl-CoA (n-C6:0CoA) ⇌ FADH2 + trans-Hex-2-enoyl-CoA  (cytosol)
   Genes: VC2231

4. 3-hydroxyacyl-CoA dehydratase (3-hydroxyhexanoyl-CoA) (ECOAH2), EC 4.2.1.17, 4.2.1.74
   (S)-3-Hydroxyhexanoyl-CoA ⇌ H2O + trans-Hex-2-enoyl-CoA  (cytosol)
   Genes: VC2758 or VC1047

5. acyl-CoA dehydrogenase (octanoyl-CoA) (ACOAD3f), EC 1.3.3.6, 1.3.8.7, 1.3.8.8
   FAD + Octanoyl-CoA (n-C8:0CoA) ⇌ FADH2 + trans-Oct-2-enoyl-CoA  (cytosol)
   Genes: VC2231

6. 3-hydroxyacyl-CoA dehydratase (3-hydroxyoctanoyl-CoA) (ECOAH3), EC 4.2.1.17, 4.2.1.74
   (S)-3-Hydroxyoctanoyl-CoA ⇌ H2O + trans-Oct-2-enoyl-CoA  (cytosol)
   Genes: VC2758 or VC1047

7. acyl-CoA dehydrogenase (decanoyl-CoA) (ACOAD4f), EC 1.3.99.3
   Decanoyl-CoA (n-C10:0CoA) + FAD ⇌ trans-Dec-2-enoyl-CoA + FADH2  (cytosol)
   Genes: VC2231

8. 3-hydroxyacyl-CoA dehydratase (3-hydroxydecanoyl-CoA) (ECOAH4), EC 4.2.1.17, 4.2.1.74
   (S)-3-Hydroxydecanoyl-CoA ⇌ trans-Dec-2-enoyl-CoA + H2O  (cytosol)
   Genes: VC2758 or VC1047

9. acyl-CoA dehydrogenase (dodecanoyl-CoA) (ACOAD5f), EC 1.3.3.6, 1.3.8.7, 1.3.8.8
   Dodecanoyl-CoA (n-C12:0CoA) + FAD ⇌ trans-Dodec-2-enoyl-CoA + FADH2  (cytosol)
   Genes: VC2231

10. 3-hydroxyacyl-CoA dehydratase (3-hydroxydodecanoyl-CoA) (ECOAH5), EC 4.2.1.17, 4.2.1.74
   (S)-3-Hydroxydodecanoyl-CoA ⇌ trans-Dodec-2-enoyl-CoA + H2O  (cytosol)
   Genes: VC2758 or VC1047

11. acyl-CoA dehydrogenase (tetradecanoyl-CoA) (ACOAD6f), EC 1.3.3.6, 1.3.8.7, 1.3.8.8
   FAD + Tetradecanoyl-CoA (n-C14:0CoA) ⇌ FADH2 + trans-Tetradec-2-enoyl-CoA  (cytosol)
   Genes: VC2231

12. 3-cis-2-trans-enoyl-CoA isomerase (CTECOAI6), EC 5.3.3.8
   Tetradecenoyl-CoA (n-C14:1CoA) ⇌ trans-Tetradec-2-enoyl-CoA  (cytosol)
   Genes: VC2758

13. 3-hydroxyacyl-CoA dehydratase (3-hydroxytetradecanoyl-CoA) (ECOAH6), EC 4.2.1.17, 4.2.1.74
   (S)-3-Hydroxytetradecanoyl-CoA ⇌ H2O + trans-Tetradec-2-enoyl-CoA  (cytosol)
   Genes: VC2758 or VC1047

14. acyl-CoA dehydrogenase (octadecanoyl-CoA) (ACOAD8f)
   FAD + Stearoyl-CoA (n-C18:0CoA) ⇌ FADH2 + trans-Octadec-2-enoyl-CoA  (cytosol)
   Genes: VC2231

15. 3-cis-2-trans-enoyl-CoA isomerase (CTECOAI8), EC 5.3.3.8
   Octadecenoyl-CoA (n-C18:1CoA) ⇌ trans-Octadec-2-enoyl-CoA  (cytosol)
   Genes: VC2758

16. 3-hydroxyacyl-CoA dehydratase (3-hydroxyoctadecanoyl-CoA) (ECOAH8), EC 4.2.1.134, 4.2.1.17
   (S)-3-Hydroxyoctadecanoyl-CoA ⇌ H2O + trans-Octadec-2-enoyl-CoA  (cytosol)
   Genes: VC2758 or VC1047

17. 3-cis-2-trans-enoyl-CoA isomerase (CTECOAI7), EC 5.3.3.8
   Hexadecenoyl-CoA (n-C16:1CoA) ⇌ trans-Hexadec-2-enoyl-CoA  (cytosol)
   Genes: VC2758

18. acyl-CoA dehydrogenase (hexadecanoyl-CoA) (ACOAD7f), EC 1.3.3.6, 1.3.8.7, 1.3.8.8
   FAD + Palmitoyl-CoA (n-C16:0CoA) ⇌ FADH2 + trans-Hexadec-2-enoyl-CoA  (cytosol)
   Genes: VC2231

19. 3-hydroxyacyl-CoA dehydratase (3-hydroxyhexadecanoyl-CoA) (ECOAH7), EC 4.2.1.17, 4.2.1.74
   (S)-3-Hydroxyhexadecanoyl-CoA ⇌ H2O + trans-Hexadec-2-enoyl-CoA  (cytosol)
   Genes: VC2758 or VC1047

20. 3-hydroxyacyl-CoA dehydrogenase (3-oxooctanoyl-CoA) (HACD3i), EC 1.1.1.211, 1.1.1.35
   (S)-3-Hydroxyoctanoyl-CoA + NAD+ → 3-Oxooctanoyl-CoA + H+ + NADH  (cytosol)
   Genes: VC1047 or VC2758

21. acetyl-CoA C-acyltransferase (hexanoyl-CoA) (r) (ACACT3r), EC 2.3.1.9
   Acetyl-CoA + Hexanoyl-CoA (n-C6:0CoA) ⇌ 3-Oxooctanoyl-CoA + CoA  (cytosol)
   Genes: VC2759 or VC1046 or VC2759 or VC1046

22. 3-hydroxyacyl-CoA dehydrogenase (3-oxohexanoyl-CoA) (HACD2i), EC 1.1.1.211, 1.1.1.35
   (S)-3-Hydroxyhexanoyl-CoA + NAD+ → 3-Oxohexanoyl-CoA + H+ + NADH  (cytosol)
   Genes: VC2758 or VC1047

23. acetyl-CoA C-acyltransferase (butanoyl-CoA) (r) (ACACT2r), EC 2.3.1.16, 2.3.1.9
   Acetyl-CoA + Butanoyl-CoA ⇌ 3-Oxohexanoyl-CoA + CoA  (cytosol)
   Genes: VC2759 or VC1046 or VC2759 or VC1046

24. 3-hydroxyacyl-CoA dehydrogenase (3-oxododecanoyl-CoA) (HACD5i), EC 1.1.1.211, 1.1.1.35
   (S)-3-Hydroxydodecanoyl-CoA + NAD+ → 3-Oxododecanoyl-CoA + H+ + NADH  (cytosol)
   Genes: VC2758 or VC1047

25. acetyl-CoA C-acyltransferase (decanoyl-CoA) (r) (ACACT5r), EC 2.3.1.9
   Acetyl-CoA + Decanoyl-CoA (n-C10:0CoA) ⇌ 3-Oxododecanoyl-CoA + CoA  (cytosol)
   Genes: VC2759 or VC1046 or VC2759 or VC1046

26. 3-hydroxyacyl-CoA dehydrogenase (3-oxodecanoyl-CoA) (HACD4i), EC 1.1.1.211, 1.1.1.35
   (S)-3-Hydroxydecanoyl-CoA + NAD+ → 3-Oxodecanoyl-CoA + H+ + NADH  (cytosol)
   Genes: VC2758 or VC1047

27. acetyl-CoA C-acyltransferase (octanoyl-CoA) (r) (ACACT4r), EC 2.3.1.16, 2.3.1.9
   Acetyl-CoA + Octanoyl-CoA (n-C8:0CoA) ⇌ 3-Oxodecanoyl-CoA + CoA  (cytosol)
   Genes: VC2759 or VC1046 or VC2759 or VC1046

28. 3-hydroxyacyl-CoA dehydrogenase (3-oxohexadecanoyl-CoA) (HACD7i), EC 1.1.1.211, 1.1.1.35
   (S)-3-Hydroxyhexadecanoyl-CoA + NAD+ → 3-Oxohexadecanoyl-CoA + H+ + NADH  (cytosol)
   Genes: VC2758 or VC1047

29. acetyl-CoA C-acyltransferase (tetradecanoyl-CoA) (r) (ACACT7r), EC 2.3.1.155, 2.3.1.16, 2.3.1.9
   Acetyl-CoA + Tetradecanoyl-CoA (n-C14:0CoA) ⇌ 3-Oxohexadecanoyl-CoA + CoA  (cytosol)
   Genes: VC2759 or VC1046 or VC2759 or VC1046

30. 3-hydroxyacyl-CoA dehydrogenase (acetoacetyl-CoA) (HACD1i), EC 1.1.1.35
   (S)-3-Hydroxybutanoyl-CoA + NAD+ → Acetoacetyl-CoA + H+ + NADH  (cytosol)
   Genes: VC2758 or VC1047

31. acetyl-CoA C-acetyltransferase (ACACT1r), EC 2.3.1.9
   2 Acetyl-CoA ⇌ Acetoacetyl-CoA + CoA  (cytosol)
   Genes: VCA0690 or VC2759 or VC1046 or VC2759 or VC1046

32. 3-hydroxyacyl-CoA dehydrogenase (3-oxooctadecanoyl-CoA) (HACD8i), EC 1.1.1.35
   (S)-3-Hydroxyoctadecanoyl-CoA + NAD+ → 3-Oxooctadecanoyl-CoA + H+ + NADH  (cytosol)
   Genes: VC2758 or VC1047

33. acetyl-CoA acyltransferase (hexadecanoyl-CoA), (r) (ACACT8r)
   3-Oxooctadecanoyl-CoA + CoA ⇌ Acetyl-CoA + Palmitoyl-CoA (n-C16:0CoA)  (cytosol)
   Genes: VC2759 or VC1046 or VC2759 or VC1046

34. acetyl-CoA C-acyltransferase (dodecanoyl-CoA) (r) (ACACT6r), EC 2.3.1.16, 2.3.1.9
   Acetyl-CoA + Dodecanoyl-CoA (n-C12:0CoA) ⇌ 3-Oxotetradecanoyl-CoA + CoA  (cytosol)
   Genes: VC2759 or VC1046 or VC2759 or VC1046

35. acetyl-CoA carboxylase (ACCOAC), EC 6.4.1.2
   Acetyl-CoA + ATP + Bicarbonate → ADP + H+ + Malonyl-CoA + Phosphate  (cytosol)
   Genes: VC2244 and VC1000 and VC0296 and VC0295

36. Malonyl-CoA-ACP transacylase (MCOATA), EC 2.3.1.-, 2.3.1.0, 2.3.1.39
   acyl carrier protein + Malonyl-CoA ⇌ CoA + Malonyl-[acyl-carrier protein]  (cytosol)
   Genes: VC2020 and VC2022

37. beta-ketoacyl-ACP synthase (KAS14), EC 2.3.1.-, 2.3.1.179, 2.3.1.180
   Acetyl-ACP + H+ + Malonyl-[acyl-carrier protein] → acyl carrier protein + Acetoacetyl-ACP + CO2  (cytosol)
   Genes: VC2019

38. Acetyl-CoA ACP transacylase (ACOATA), EC 2.3.1.-, 2.3.1.179, 2.3.1.180
   acyl carrier protein + Acetyl-CoA ⇌ Acetyl-ACP + CoA  (cytosol)
   Genes: VC2020 and (VCA0751 or VC2023)

39. beta-ketoacyl-ACP synthase (2) (KAS15), EC 2.3.1.180
   Acetyl-CoA + H+ + Malonyl-[acyl-carrier protein] → Acetoacetyl-ACP + CO2 + CoA  (cytosol)
   Genes: VCA0751 or VC2023

40. Malonyl-ACP decarboxylase (MACPD), EC 2.3.1, 4.1.1.87
   H+ + Malonyl-[acyl-carrier protein] → Acetyl-ACP + CO2  (cytosol)
   Genes: VC2019

41. 3-hydroxyacyl-CoA dehydrogenase (3-oxotetradecanoyl-CoA) (HACD6i), EC 1.1.1.211, 1.1.1.35
   (S)-3-Hydroxytetradecanoyl-CoA + NAD+ → 3-Oxotetradecanoyl-CoA + H+ + NADH  (cytosol)
   Genes: VC2758 or VC1047